Toluene degradation in Streptococcus pneumoniae TCH8431/19A
Subsystem of 525381.4 (emmamglass/PATHGENN), a genome-scale metabolic model of Streptococcus pneumoniae TCH8431/19A. It holds 3 reactions and 1 gene.
The model file names no subsystems; reactions are grouped by the subsystem or pathway that their identifiers have in BiGG, VMH, KEGG or MetaCyc, so a group may be only a fragment of its pathway.
Identifiers like llu:AKJ09_01258 are KEGG genes, often of other species, which seem to stand in for this genome's matching genes.

1. Dienelactone Hydrolase, EC 3.1.1.45
   2-Chloro-5-methyl-cis-dienelactone + H2O <-> 2-Chloro-5-methylmaleylacetate + H+  (cytosol)
   Genes: llu:AKJ09_01258

2. Dienelactone Hydrolase, EC 3.1.1.45
   3-Chloro-2-methylmaleylacetate + H+ -> 3-Chloro-2-methyldienelactone + H2O  (cytosol)
   Genes: llu:AKJ09_01258

3. 4-hydroxybenzaldehyde:NAD+ oxidoreductase, EC 1.2.1.28, 1.2.1.64
   p-Hydroxybenzaldehyde + H2O + NAD -> 4-Hydroxybenzoate + NADH + 2 H+  (cytosol)